Sulfur metabolism in an organism or community that the file does not name
Subsystem of SRR9220508.asm1 (Gibbons-Lab/2021_microbiome_course_data), a genome-scale metabolic model of an organism or community that the file does not name. It holds 5 reactions and 5 genes.
The model file names no subsystems; reactions are grouped by the subsystem or pathway that their identifiers have in BiGG, VMH, KEGG or MetaCyc, so a group may be only a fragment of its pathway.

- Adenosine 5'-phosphosulfate + Reduced thioredoxin => AMP + 2 H+ + Sulfite + Oxidized thioredoxin in the cytosol. Adenosine 5'-phosphosulfate reductase; (EC 1.8.4.10), encoded by k141_104_17 or k141_123_6 or k141_62_7.
- Adenosine 5'-phosphosulfate + Glutaredoxin (reduced) => AMP + Glutaredoxin (oxidized) + 2 H+ + Sulfite in the cytosol. Adenosine 5  phosphosulfate reductase, encoded by k141_108_83.
- Reduced FMN + O2 + Pentanesulfonate => FMN C17H19N4O9P + H2O + H+ + Pentanal + Sulfite in the cytosol. FMNH2 dependent monooxygenase  pentanesulfonate, encoded by k141_103_73.
- Reduced FMN + O2 + Taurine => Aminoacetaldehyde + FMN C17H19N4O9P + H2O + H+ + Sulfite in the cytosol. FMNH2 dependent monooxygenase, encoded by k141_103_73.
- Aminoacetaldehyde + H2O + NAD+ <=> Glycine + 2 H+ + NADH in the cytosol. Aminoacetaldehyde oxidation, no gene assigned.